8-amino-7-oxononanoate biosynthesis IV in an organism or community that the file does not name
Subsystem of MAG9 (Sahak212/metabolic_models), a genome-scale metabolic model of an organism or community that the file does not name. It holds 31 reactions and 3 genes.

reaction | equation | compartment | EC | gene rule | PMID
rxn05322_c0: Butyryl-[acyl-carrier protein]:malonyl-CoA C-acyltransferase(decarboxylating, oxoacyl- and enoyl-reducing) | H+ + NADH + But-2-enoyl-[acyl-carrier protein] -> NAD + Butyryl-ACP | cytosol | 1.3.1.9 | contig_201_pilon_pilon_773542_772019 or contig_201_pilon_pilon_734694_735593 | -
rxn05324_c0: Dodecanoyl-[acyl-carrier protein]:malonyl-CoA C-acyltransferase(decarboxylating, oxoacyl- and enoyl-reducing) | H+ + NADH + (2E)-Dodecenoyl-[acp] -> NAD + Dodecanoyl-ACP | cytosol | 1.3.1.9 | contig_201_pilon_pilon_773542_772019 or contig_201_pilon_pilon_734694_735593 | -
rxn05330_c0: (3R)-3-Hydroxybutanoyl-[acyl-carrier-protein] hydro-lyase | D-3-Hydroxyhexanoyl-[acp] <-> H2O + (2E)-Hexenoyl-[acp] | cytosol | 2.3.1.86 | contig_201_pilon_pilon_773542_772019 | -
rxn05326_c0: Hexanoyl-[acyl-carrier protein]:malonyl-CoA C-acyltransferase(decarboxylating, oxoacyl- and enoyl-reducing) | H+ + NADH + (2E)-Hexenoyl-[acp] -> NAD + Hexanoyl-ACP | cytosol | 1.3.1.9 | contig_201_pilon_pilon_773542_772019 or contig_201_pilon_pilon_734694_735593 | -
rxn05332_c0: (3R)-3-Hydroxypalmitoyl-[acyl-carrier-protein] hydro-lyase | R-3-hydroxypalmitoyl-acyl-carrierprotein- <-> H2O + (2E)-Hexadecenoyl-[acp] | cytosol | 2.3.1.86 | contig_201_pilon_pilon_773542_772019 | -
rxn05328_c0: Hexadecanoyl-[acyl-carrier protein]:malonyl-CoA C-acyltransferase(decarboxylating, oxoacyl- and enoyl-reducing) | H+ + NADH + (2E)-Hexadecenoyl-[acp] -> NAD + hexadecanoyl-acp | cytosol | 1.3.1.9 | contig_201_pilon_pilon_773542_772019 or contig_201_pilon_pilon_734694_735593 | -
rxn08392_c0: trans hexadecenoyl-[acp] reductase | H+ + NADH + (2E)-Hexadecenoyl-[acp] -> NAD + Palmitoyl-ACP | cytosol | 1.3.1.9 | contig_201_pilon_pilon_734694_735593 | -
rxn05334_c0: (3R)-3-Hydroxybutanoyl-[acyl-carrier-protein] hydro-lyase | (R)-3-Hydroxyoctanoyl-[acyl-carrier protein] -> H2O + (2E)-Octenoyl-[acp] | cytosol | 2.3.1.86 | contig_201_pilon_pilon_773542_772019 | -
rxn05325_c0: Octanoyl-[acyl-carrier protein]:malonyl-CoA C-acyltransferase(decarboxylating, oxoacyl- and enoyl-reducing) | H+ + NADH + (2E)-Octenoyl-[acp] -> NAD + Octanoyl-ACP | cytosol | 1.3.1.9 | contig_201_pilon_pilon_773542_772019 or contig_201_pilon_pilon_734694_735593 | -
rxn05335_c0: (3R)-3-Hydroxypalmitoyl-[acyl-carrier-protein] hydro-lyase | HMA <-> H2O + (2E)-Tetradecenoyl-[acp] | cytosol | 2.3.1.86 | contig_201_pilon_pilon_773542_772019 | -
rxn05323_c0: Tetradecanoyl-[acyl-carrier protein]:malonyl-CoA C-acyltransferase(decarboxylating, oxoacyl- and enoyl-reducing) | H+ + NADH + (2E)-Tetradecenoyl-[acp] -> NAD + Myristoyl-ACP | cytosol | 1.3.1.9 | contig_201_pilon_pilon_773542_772019 or contig_201_pilon_pilon_734694_735593 | -
rxn05336_c0: (3R)-3-Hydroxypalmitoyl-[acyl-carrier-protein]:NADP+ oxidoreductase | NADP + R-3-hydroxypalmitoyl-acyl-carrierprotein- <-> H+ + NADPH + 3-oxohexadecanoyl-acp | cytosol | 2.3.1.86 | contig_201_pilon_pilon_773542_772019 or contig_201_pilon_pilon_736558_737271 | -
rxn05337_c0: (3R)-3-Hydroxyhexanoyl-[acyl-carrier-protein]:NADP+ oxidoreductase | NADP + D-3-Hydroxyhexanoyl-[acp] <-> H+ + NADPH + 3-Oxohexanoyl-[acp] | cytosol | 2.3.1.86 | contig_201_pilon_pilon_773542_772019 or contig_201_pilon_pilon_736558_737271 | -
rxn05338_c0: (3R)-3-Hydroxydecanoyl-[acyl-carrier-protein]:NADP+ oxidoreductase | H+ + NADPH + 3-oxodecanoyl-acp -> NADP + (R)-3-Hydroxydecanoyl-[acyl-carrier protein] | cytosol | 2.3.1.86 | contig_201_pilon_pilon_773542_772019 or contig_201_pilon_pilon_736558_737271 | -
rxn05333_c0: (3R)-3-Hydroxybutanoyl-[acyl-carrier-protein] hydro-lyase | (R)-3-Hydroxydecanoyl-[acyl-carrier protein] <-> H2O + (2E)-Decenoyl-[acp] | cytosol | 2.3.1.86 | contig_201_pilon_pilon_773542_772019 | -
rxn05327_c0: Decanoyl-[acyl-carrier protein]:malonyl-CoA C-acyltransferase(decarboxylating, oxoacyl- and enoyl-reducing) | H+ + NADH + (2E)-Decenoyl-[acp] -> NAD + Decanoyl-ACP | cytosol | 1.3.1.9 | contig_201_pilon_pilon_773542_772019 or contig_201_pilon_pilon_734694_735593 | -
rxn05339_c0: (3R)-3-Hydroxybutanoyl-[acyl-carrier protein]:NADP+ oxidoreductase | NADP + (R)-3-Hydroxybutanoyl-[acyl-carrier protein] <-> H+ + NADPH + Acetoacetyl-ACP | cytosol | 2.3.1.86 | contig_201_pilon_pilon_773542_772019 or contig_201_pilon_pilon_736558_737271 | -
rxn05340_c0: (3R)-3-Hydroxydodecanoyl-[acyl-carrier-protein]:NADP+ oxidoreductase | NADP + D-3-Hydroxydodecanoyl-[acp] <-> H+ + NADPH + 3-oxododecanoyl-acp | cytosol | 2.3.1.86 | contig_201_pilon_pilon_773542_772019 or contig_201_pilon_pilon_736558_737271 | -
rxn05341_c0: (3R)-3-Hydroxyoctanoyl-[acyl-carrier-protein]:NADP+ oxidoreductase | NADP + (R)-3-Hydroxyoctanoyl-[acyl-carrier protein] <-> H+ + NADPH + 3-oxooctanoyl-acp | cytosol | 2.3.1.86 | contig_201_pilon_pilon_773542_772019 or contig_201_pilon_pilon_736558_737271 | -
rxn05342_c0: (3R)-3-Hydroxytetradecanoyl-[acyl-carrier-protein]:NADP+ oxidoreductase | NADP + HMA <-> H+ + NADPH + 3-oxotetradecanoyl-acp | cytosol | 2.3.1.86 | contig_201_pilon_pilon_773542_772019 or contig_201_pilon_pilon_736558_737271 | -
rxn05994_c0: acyl-[acyl-carrier-protein]:NAD+ oxidoreductase | H+ + NADH + trans-2,3-Dehydroacyl-[acyl-carrier protein] -> NAD + Acyl-[acyl-carrier protein] | cytosol | 1.3.1.9 | contig_201_pilon_pilon_734694_735593 | -
rxn07579_c0: rxn07579 | H+ + NADH + (2E)-Octadecenoyl-[acp] -> NAD + Stearoyl-[acyl-carrier protein] | cytosol | 1.3.1.9 | contig_201_pilon_pilon_734694_735593 | -
rxn07987_c0: 3-oxoacyl-[acyl-carrier-protein] reductase (n-C12:1) | H+ + NADPH + 3-oxo-cis-dodec-5-enoyl-[acyl-carrier protein] <-> NADP + (R)-3-hydroxy-cis-dodec-5-enoyl-[acyl-carrier protein] | cytosol | 1.1.1.100 | contig_201_pilon_pilon_736558_737271 | -
rxn07989_c0: 3-oxoacyl-[acyl-carrier-protein] reductase (n-C14:1) | H+ + NADPH + 3-oxo-cis-myristol-7-eoyl-[acyl-carrier protein] <-> NADP + (R)-3-hydroxy-cis-myristol-7-eoyl-[acyl-carrier protein] | cytosol | 1.1.1.100 | contig_201_pilon_pilon_736558_737271 | -
rxn07991_c0: 3-oxoacyl-[acyl-carrier-protein] reductase (n-C16:1) | H+ + NADPH + 3-oxo-cis-palm-9-eoyl-[acyl-carrier protein] <-> NADP + (R)-3-hydroxy-cis-palm-9-eoyl-[acyl-carrier protein] | cytosol | 1.1.1.100 | contig_201_pilon_pilon_736558_737271 | -
rxn07992_c0: 3-oxoacyl-[acyl-carrier-protein] reductase (n-C18:0) | H+ + NADPH + 3-Oxooctadecanoyl-[acyl-carrier protein] <-> NADP + R-3-Hydroxyoctadecanoyl-acyl-carrierprotein- | cytosol | 1.1.1.100 | contig_201_pilon_pilon_736558_737271 | -
rxn07993_c0: 3-oxoacyl-[acyl-carrier-protein] reductase (n-C18:1) | H+ + NADPH + 3-oxo-cis-vacc-11-enoyl-[acyl-carrier protein] <-> NADP + (R)-3-hydroxy-cis-vacc-11-enoyl-[acyl-carrier protein] | cytosol | 1.1.1.100 | contig_201_pilon_pilon_736558_737271 | -
rxn08386_c0: enoyl-[acyl-carrier-protein] reductase (NADH) (n-C12:1) | H+ + NADH + trans-3-cis-5-dodecenoyl-[acyl-carrier protein] <-> NAD + cis-dodec-5-enoyl-[acyl-carrier protein] | cytosol | 1.3.1.9 | contig_201_pilon_pilon_734694_735593 | -
rxn08390_c0: enoyl-[acyl-carrier-protein] reductase (NADH) (n-C14:1) | H+ + NADH + trans-3-cis-7-myristoleoyl-[acyl-carrier protein] <-> NAD + Tetradecenoyl-ACP | cytosol | 1.3.1.9 | contig_201_pilon_pilon_734694_735593 | -
rxn08394_c0: enoyl-[acyl-carrier-protein] reductase (NADH) (n-C16:1) | H+ + NADH + trans-3-cis-9-palmitoleoyl-[acyl-carrier protein] <-> NAD + Hexadecenoyl-ACP | cytosol | 1.3.1.9 | contig_201_pilon_pilon_734694_735593 | -
rxn08398_c0: enoyl-[acyl-carrier-protein] reductase (NADH) (n-C18:1) | H+ + NADH + trans-3-cis-11-vacceoyl-[acyl-carrier protein] <-> NAD + Octadecenoyl-ACP | cytosol | 1.3.1.9 | contig_201_pilon_pilon_734694_735593 | -